# Cardiolipin Biosynthesis CL(8:0/13:0/a-13:0/i-19:0) (SMP0306988)

Organism: Mus musculus
Category: Metabolite Pathway / Metabolic

## Description
Cardiolipin (CL) is an important component of the inner mitochondrial membrane where it constitutes about 20% of the total lipid composition. It is essential for the optimal function of numerous enzymes that are involved in mitochondrial energy metabolism (Wikipedia). Cardiolipin biosynthesis occurs mainly in the mitochondria, but there also exists an alternative synthesis route for CDP-diacylglycerol that takes place in the endoplasmic reticulum. This second route may supplement this pathway. All membrane-localized enzymes are coloured dark green in the image. First, dihydroxyacetone phosphate (or glycerone phosphate) from glycolysis is used by the cytosolic enzyme glycerol-3-phosphate dehydrogenase [NAD(+)] to synthesize sn-glycerol 3-phosphate. Second, the mitochondrial outer membrane enzyme glycerol-3-phosphate acyltransferase esterifies an acyl-group to the sn-1 position of sn-glycerol 3-phosphate to form 1-acyl-sn-glycerol 3-phosphate (lysophosphatidic acid or LPA). Third, the enzyme 1-acyl-sn-glycerol-3-phosphate acyltransferase converts LPA into phosphatidic acid (PA or 1,2-diacyl-sn-glycerol 3-phosphate) by esterifying an acyl-group to the sn-2 position of the glycerol backbone. PA is then transferred to the inner mitochondrial membrane to continue cardiolipin synthesis. Fourth, magnesium-dependent phosphatidate cytidylyltransferase catalyzes the conversion of PA into CDP-diacylglycerol. Fifth, CDP-diacylglycerol--glycerol-3-phosphate 3-phosphatidyltransferase synthesizes phosphatidylglycerophosphate (PGP). Sixth, phosphatidylglycerophosphatase and protein-tyrosine phosphatase dephosphorylates PGP to form phosphatidylglycerol (PG). Last, cardiolipin synthase catalyzes the synthesis of cardiolipin by transferring a phosphatidyl group from a second CDP-diacylglycerol to PG. It requires a divalent metal cation cofactor.

## References
PMID 3027100, PMID 3755721, PMID 3015943, PMID 1721057, PMID 16682971, PMID 16141072